NAD metabolism in Staphylococcus epidermidis NIH05001
Subsystem of AGORA2 Staphylococcus epidermidis NIH05001, a genome-scale metabolic model of Staphylococcus epidermidis NIH05001, version 2.01. It holds 12 reactions and 11 genes.

1. NAD Kinase (NADK), EC 2.7.1.23
   ATP + Nicotinamide adenine dinucleotide => ADP + proton + Nicotinamide adenine dinucleotide phosphate  (cytosol)
   Genes: HMPREF9973_RS04075

2. NAD kinase (dTTP) (NADK2), EC 2.7.1.23
   dTTP + Nicotinamide adenine dinucleotide => dTDP + proton + Nicotinamide adenine dinucleotide phosphate  (cytosol)
   Genes: HMPREF9973_RS04075

3. nicotinamide-nucleotide adenylyltransferase (NMNAT), EC 2.7.7.1, 2.7.7.18
   ATP + proton + NMN => Nicotinamide adenine dinucleotide + Diphosphate  (cytosol)
   Genes: HMPREF9973_RS10920

4. NMN phosphatase (NMNPH), EC 3.1.3.2
   ADP + proton + NMN => ATP + N-Ribosylnicotinamide  (cytosol)
   Genes: HMPREF9973_RS11500

5. Purine-Nucleoside Phosphorylase (PNP), EC 2.4.2.-, 2.4.2.1
   hydrogenphosphate + N-Ribosylnicotinamide <=> proton + Nicotinamide + alpha-D-Ribose 1-phosphate  (cytosol)
   Genes: HMPREF9973_RS08265 or deoD

6. nicotinamidase (NNAM), EC 3.5.1.19
   Water + Nicotinamide => Nicotinate + Ammonium  (cytosol)
   Genes: HMPREF9973_RS12225

7. NAPRTase (NAPRT), EC 2.4.2.11
   proton + Nicotinate + 5-Phospho-alpha-D-ribose 1-diphosphate => Nicotinate D-ribonucleotide + Diphosphate  (cytosol)
   Genes: HMPREF9973_RS12245 or WP_002504130.1

8. Nicotinate-Nucleotide Adenylyltransferase (NNATr), EC 2.7.7.1, 2.7.7.18
   ATP + proton + Nicotinate D-ribonucleotide => Deamino-NAD+ + Diphosphate  (cytosol)
   Genes: 979221.3.378_4.peg

9. NAD synthase (nh3) (NADS1), EC 6.3.1.5, 6.3.5.1
   ATP + Deamino-NAD+ + Ammonium => AMP + proton + Nicotinamide adenine dinucleotide + Diphosphate  (cytosol)
   Genes: 979221.3.97.peg

10. NAD Synthase (Glutamine-Hydrolysing) (NADS2), EC 6.3.5.1
   ATP + Deamino-NAD+ + L-glutamine + Water => AMP + L-glutamate + proton + Nicotinamide adenine dinucleotide + Diphosphate  (cytosol)
   Genes: purS

11. Nicotinate-nucleotide dimethylbenzimidazole phosphoribosyltransferase (NNDMBRT), EC 2.4.2.21
   5,6-Dimethylbenzimidazole + Nicotinate D-ribonucleotide => N1-(5-Phospho-alpha-D-ribosyl)-5,6-dimethylbenzimidazole + proton + Nicotinate  (cytosol)

12. nucleotide phosphatase (NP1_r), EC 2.4.2.1
   proton + Nicotinate + alpha-D-Ribose 1-phosphate <=> Nicotinate D-ribonucleoside + hydrogenphosphate  (cytosol)
   Genes: HMPREF9973_RS08265 or deoD

Genes: HMPREF9973_RS04075, 979221.3.97.peg, purS, HMPREF9973_RS12245, WP_002504130.1, HMPREF9973_RS10920, HMPREF9973_RS11500, HMPREF9973_RS12225, 979221.3.378_4.peg, HMPREF9973_RS08265, deoD